AGORA2 Dialister microaerophilus UPII 345 E, a genome-scale metabolic model of Dialister microaerophilus UPII 345 E: subsystems with one or two reactions

Pentose and glucuronate interconversions
1. arabinose-5-phosphate isomerase (A5PISO), EC 5.3.1.13
   D-ribulose 5-phosphate(2-) <=> D-Arabinose 5-phosphate  (cytosol)
   Genes: HMPREF9220_RS05190
2. L-arabinitol:NADP oxidoreductase (ABTOXy), EC 1.1.1.21
   L-arabinitol + NADP+ <=> L-arabinose + H+ + NADPH  (cytosol)
   Genes: HMPREF9220_RS01800

Tryptophan metabolism
1. Acetyl Coenzyme A C-Acetyltransferase (ACACT1r), EC 2.3.1.9
   2 Acetyl-CoA <=> Acetoacetyl-CoA + CoA  (cytosol)
   Genes: HMPREF9220_RS06420 or HMPREF9220_RS06420

Butanoate metabolism
1. acyl-CoA dehydrogenase (butanoyl-CoA) (ACOAD1), EC 1.3.8.1
   crotonoyl-CoA(4-) + H+ + NADH <=> Butanoyl-CoA + NAD+  (cytosol)
   Genes: HMPREF9220_RS01395

Biotin metabolism
1. biotin-carboxyl-carrier-protein:carbon-dioxide ligase (ADP-forming) (BTNCLi)
   Holocarboxylase (biotin covalent bound to Lys residue of apoC) + ATP + Bicarbonate => ADP + Carboxybiotin-carboxyl-carrier protein + H+ + phosphate  (cytosol)
   Genes: HMPREF9220_RS06220 and unknown genes

Aminobenzoate degradation
1. Acylamide aminohydrolase (BZAMAH), EC 3.5.1.4
   Benzamide + H2O => benzoate + Ammonium  (cytosol)
   Genes: HMPREF9220_RS00990

Transport, extracellular
1. Benzamide diffusion extracellular to periplasm (BZAMtex)
   Benzamide [extracellular space] <=> Benzamide [periplasm]

Heme synthesis
1. Coproporphyrinogen Oxidase (O2 Required) (CPPPGO), EC 1.3.3.3
   Coproporphyrinogen III + 2 H+ + O2 => 2 CO2 + 2 H2O + Protoporphyrinogen IX  (cytosol)
   Genes: HMPREF9220_RS05990

Pyrimidine catabolism
1. DUTP Diphosphatase (DUTPDP), EC 3.6.1.-, 3.6.1.23, 3.6.1.9
   dUTP + H2O => dUMP + H+ + Diphosphate  (cytosol)
   Genes: HMPREF9220_RS01630

Fructose and mannose metabolism
1. D-Fructose 1-Phosphate D-Glyceraldehyde-3-Phosphate-Lyase (FBA2), EC 4.1.2.13
   D-Fructose 1-phosphate <=> Dihydroxyacetone phosphate + D-Glyceraldehyde  (cytosol)
   Genes: HMPREF9220_RS02415

Nucleotide sugar metabolism
1. Glucose-1-Phosphate Thymidylyltransferase (G1PTT), EC 2.7.7.24
   dTTP + D-Glucose 1-phosphate + H+ => dTDP-glucose(2-) + Diphosphate  (cytosol)
2. DTDPglucose 4, 6-Dehydratase (TDPGDH), EC 4.2.1.46
   dTDP-glucose(2-) => dTDP-4-dehydro-6-deoxy-alpha-D-glucose(2-) + H2O  (cytosol)

Glutamate metabolism
1. glutamate racemase (GLUR), EC 5.1.1.3
   D-Glutamate <=> L-glutamate  (cytosol)
   Genes: HMPREF9220_RS06340
2. Glutamine Synthetase (GLNS), EC 6.3.1.2
   ATP + L-glutamate + Ammonium => ADP + L-glutamine + H+ + phosphate  (cytosol)
   Genes: HMPREF9220_RS01605

tRNA Charging
1. Glutamyl-tRNA synthetase (GLUTRS), EC 6.1.1.17
   ATP + L-glutamate + tRNA (Glu) => AMP + L-Glutamyl-tRNA(Glu) + Diphosphate  (cytosol)
   Genes: HMPREF9220_RS03145

Tetrahydrobiopterin metabolism
1. GTP Cyclohydrolase I (GTPCI), EC 3.5.4.16
   GTP + H2O => 7,8-dihydroneopterin 3-triphosphate(4-) + Formate + H+  (cytosol)
   Genes: HMPREF9220_RS00105

Miscellaneous
1. Carboxylic Acid Dissociation (H2CO3D), EC 4.2.1.1
   CO2 + H2O <=> H+ + Bicarbonate  (cytosol)

Histidine metabolism
1. Histidinol-phosphate aminotransferase (EC 2.6.1.9) (HSTPTr)
   2-Oxoglutarate + L-Histidinol phosphate <=> L-glutamate + 3-(Imidazol-4-yl)-2-oxopropyl phosphate  (cytosol)
   Genes: HMPREF9220_RS02785 and unknown gene
2. iad[c] amidohydrolase (INHINDH), EC 3.5.1.4
   H2O + Indole-3-acetamide => indole-3-acetate + Ammonium  (cytosol)
   Genes: HMPREF9220_RS00990

Glyoxylate and dicarboxylate metabolism
1. Phosphoglycolate Phosphatase (PGLYCP), EC 3.1.3.18
   2-phosphonatoglycolate(3-) + H2O => glycolate + phosphate  (cytosol)
   Genes: HMPREF9220_RS05280

Oxidative phosphorylation
1. Inorganic Diphosphatase (PPA), EC 3.6.1.1
   H2O + Diphosphate => H+ + 2 phosphate  (cytosol)
   Genes: HMPREF9220_RS01980

Others
1. Peptide-methionine thioredoxin-disulfide S-oxidoreductase (TRDOXOX)
   H2O + Peptide-L-methionine + Oxidized thioredoxin <=> Peptide-L-methionine (R)-S-oxide + Reduced thioredoxin  (cytosol)
   Genes: HMPREF9220_RS00325

Sulfur metabolism
1. Thioredoxin reductase (EC 1.8.1.9) (TRDRr)
   H+ + NADPH + Oxidized thioredoxin <=> NADP+ + Reduced thioredoxin  (cytosol)
   Genes: HMPREF9220_RS01950

Tyrosine metabolism
1. Tyrosine Transaminase (TYRTA), EC 2.6.1.1, 2.6.1.5, 2.6.1.57, 2.6.1.9
   2-Oxoglutarate + L-tyrosine <=> 3-(4-hydroxyphenyl)pyruvate + L-glutamate  (cytosol)
   Genes: HMPREF9220_RS01030 or HMPREF9220_RS01030 or (HMPREF9220_RS02785 and unknown gene)

ROS detoxification
1. Hydrogen-Peroxide:Hydrogen-Peroxide Oxidoreductase Ec:1.11.1.6 (r0010)
   2 Hydrogen peroxide => 2 H2O + O2  (cytosol)